Cardiolipin Biosynthesis CL(a-13:0/a-13:0/a-17:0/i-21:0)[rac] (SMP0541467)

Organism: Bos taurus
Category: Metabolite Pathway / Metabolic
Propagated by homology from SMP0356226

Description:
Cardiolipin (CL) is an important component of the inner mitochondrial membrane where it constitutes about 20% of the total lipid composition. It is essential for the optimal function of numerous enzymes that are involved in mitochondrial energy metabolism (Wikipedia). Cardiolipin biosynthesis occurs mainly in the mitochondria, but there also exists an alternative synthesis route for CDP-diacylglycerol that takes place in the endoplasmic reticulum. This second route may supplement this pathway. All membrane-localized enzymes are coloured dark green in the image. First, dihydroxyacetone phosphate (or glycerone phosphate) from glycolysis is used by the cytosolic enzyme glycerol-3-phosphate dehydrogenase [NAD(+)] to synthesize sn-glycerol 3-phosphate. Second, the mitochondrial outer membrane enzyme glycerol-3-phosphate acyltransferase esterifies an acyl-group to the sn-1 position of sn-glycerol 3-phosphate to form 1-acyl-sn-glycerol 3-phosphate (lysophosphatidic acid or LPA). Third, the enzyme 1-acyl-sn-glycerol-3-phosphate acyltransferase converts LPA into phosphatidic acid (PA or 1,2-diacyl-sn-glycerol 3-phosphate) by esterifying an acyl-group to the sn-2 position of the glycerol backbone. PA is then transferred to the inner mitochondrial membrane to continue cardiolipin synthesis. Fourth, magnesium-dependent phosphatidate cytidylyltransferase catalyzes the conversion of PA into CDP-diacylglycerol. Fifth, CDP-diacylglycerol--glycerol-3-phosphate 3-phosphatidyltransferase synthesizes phosphatidylglycerophosphate (PGP). Sixth, phosphatidylglycerophosphatase and protein-tyrosine phosphatase dephosphorylates PGP to form phosphatidylglycerol (PG). Last, cardiolipin synthase catalyzes the synthesis of cardiolipin by transferring a phosphatidyl group from a second CDP-diacylglycerol to PG. It requires a divalent metal cation cofactor.

Reactions among these elements:
1. Dihydroxyacetone phosphate + NADH => Glycerol 3-phosphate + NAD; catalyst: Glycerol-3-phosphate dehydrogenase [NAD(+)], cytoplasmic (GPD1)
2. Anteisotridecanoyl-CoA + Glycerol 3-phosphate => Coenzyme A + LysoPA(a-13:0/0:0); catalyst: Glycerol-3-phosphate acyltransferase
3. LysoPA(a-13:0/0:0) + Anteisotridecanoyl-CoA => PA(a-13:0/a-13:0) + Coenzyme A; catalyst: 1-Acyl-sn-glycerol-3-phosphate acyltransferase epsilon
4. Cytidine triphosphate + PA(a-13:0/a-13:0) => Pyrophosphate + CDP-DG(a-13:0/a-13:0); catalyst: Phosphatidate cytidylyltransferase 2
5. CDP-DG(a-13:0/a-13:0) + Glycerol 3-phosphate => PGP(a-13:0/a-13:0) + Cytidine monophosphate; catalyst: CDP-diacylglycerol--glycerol-3-phosphate 3-phosphatidyltransferase, mitochondrial

Proteins:
Glycerol-3-phosphate dehydrogenase [NAD(+)], cytoplasmic (GPD1, Q5EA88); Glycerol-3-phosphate dehydrogenase [NAD(+)], cytoplasmic (GPD1, Q2HJE6); Phosphatidate cytidylyltransferase 2 (CDS2, A0JNC1); CDP-diacylglycerol--glycerol-3-phosphate 3-phosphatidyltransferase, mitochondrial (PGS1, Q2KJ28); Glycerol-3-phosphate acyltransferase; 1-Acyl-sn-glycerol-3-phosphate acyltransferase epsilon; Phosphatidylglycerophosphatase and protein-tyrosine phosphatase 1; Cardiolipin synthase

Genes in the diagram:
GPAM, AGPAT4, PTPMT1, CRLS1

Metabolites:
Anteisotridecanoyl-CoA; CDP-DG(a-13:0/a-13:0); CDP-DG(a-17:0/i-21:0); Coenzyme A; Cytidine monophosphate; Cytidine triphosphate; Dihydroxyacetone phosphate; Glycerol 3-phosphate; Hydrogen Ion; LysoPA(a-13:0/0:0); NAD; NADH; PA(a-13:0/a-13:0); PG(16:0/16:0); PGP(a-13:0/a-13:0); Phosphate; Pyrophosphate; Water

References:
PMID 16305752, PMID 16276094, PMID 19393038